Glycine and Serine Metabolism in an organism or community that the file does not name
Subsystem of SRR9220113.asm1 (Gibbons-Lab/2021_microbiome_course_data), a genome-scale metabolic model of an organism or community that the file does not name. It holds 17 reactions and 30 genes.
The model file names no subsystems; reactions are grouped by the subsystem or pathway that their identifiers have in BiGG, VMH, KEGG or MetaCyc, so a group may be only a fragment of its pathway.

1. 4-hydroxy-L-threonine aldolase
   4-Hydroxy-L-threonine <-> Glycolaldehyde + Glycine  (cytosol)
   Genes: k141_127_6

2. Glycine hydroxymethyltransferase, reversible, EC 2.1.2.1
   L-Serine + 5,6,7,8-Tetrahydrofolate <-> Glycine + H2O + 5,10-Methylenetetrahydrofolate  (cytosol)
   Genes: k141_287_83 or k141_322_32
   Rhea 15481, 15482; KEGG R00945; MetaNetX MNXR100142

3. Glycine C-acetyltransferase, EC 2.3.1.29, 2.3.1.37
   Acetyl-CoA + Glycine <-> L-2-Amino-3-oxobutanoate + CoA  (cytosol)
   Genes: k141_290_46
   Rhea 20736, 20737; KEGG R00371; MetaNetX MNXR100313

4. (S)-alpha-hydroxyglutarate dehydrogenase, EC 1.1.1.272, 1.1.1.399
   (S)-2-Hydroxyglutarate + NAD+ <-> 2-Oxoglutarate + H+ + NADH  (cytosol)
   Genes: k141_139_14
   MetaNetX MNXR95630

5. D-serine dehydrogenase
   NADP+ + D-Serine <-> 2-Aminomalonate semialdehyde + H+ + NADPH  (cytosol)
   Genes: k141_128_36
   Rhea 30107, 30108; MetaNetX MNXR97797

6. L-serine dehydrogenase, EC 1.1.1.276
   NADP+ + L-Serine <-> 2-Aminomalonate semialdehyde + H+ + NADPH  (cytosol)
   Genes: k141_128_36
   Rhea 21596, 21597; KEGG R06126; MetaNetX MNXR101242

7. Glycerate kinase, EC 2.7.1.165, 2.7.1.31
   ATP + (R)-Glycerate -> D-Glycerate 2-phosphate + ADP + H+  (cytosol)
   Genes: k141_250_26 or k141_284_1 or k141_81_123
   Rhea 27377, 27378; KEGG R08572; MetaNetX MNXR100329

8. Homoserine dehydrogenase  NADH   irreversible, EC 1.1.1.3
   L-Aspartate 4-semialdehyde + H+ + NADH -> L-Homoserine + NAD+  (cytosol)
   Genes: k141_6_44
   Rhea 15757, 15758; KEGG R01773; MetaNetX MNXR100735

9. Phosphoglycerate dehydrogenase, EC 1.1.1.95
   3-Phospho-D-glycerate + NAD+ -> 3-Phosphohydroxypyruvate + H+ + NADH  (cytosol)
   Genes: k141_139_14 or k141_283_17 or k141_304_62 or (k141_139_14 and k141_37_9)
   Rhea 12641, 12642; KEGG R01513; MetaNetX MNXR102527

10. Phosphoserine transaminase, EC 2.6.1.52
   3-Phosphohydroxypyruvate + L-Glutamate -> 2-Oxoglutarate + O-Phospho-L-serine  (cytosol)
   Genes: k141_59_2
   Rhea 14329, 14330; KEGG R04173; MetaNetX MNXR103225

11. Phosphoserine phosphatase (L-serine), EC 3.1.3.3
   H2O + O-Phospho-L-serine -> Phosphate + L-Serine  (cytosol)
   Genes: k141_187_24 or k141_91_56
   Rhea 21208, 21209; KEGG R00582; MetaNetX MNXR103260

12. L-serine deaminase, EC 4.3.1.15, 4.3.1.17, 4.3.1.19
   L-Serine -> Ammonium + Pyruvate  (cytosol)
   Genes: k141_100_8 or k141_250_17 or k141_250_22 or k141_258_2 or k141_304_79 or k141_37_121 or (k141_304_79 and k141_37_121)
   Rhea 19169, 19170; KEGG R00220, R00223; MetaNetX MNXR104339

13. Phospho-L-serine phosphatase (periplasmic), EC 3.1.3.3
   H2O + O-Phospho-L-serine -> Phosphate + L-Serine  (periplasm)
   Genes: k141_282_35 or k141_94_17
   Rhea 21208, 21209; KEGG R00582; MetaNetX MNXR103260

14. Sarcosine oxidase, EC 1.5.3.1
   H2O + O2 + Sarcosine -> Formaldehyde + Glycine + Hydrogen peroxide  (cytosol)
   Genes: k141_254_21 or k141_287_86
   Rhea 13313, 13314; KEGG R00610; MetaNetX MNXR104272

15. D-serine deaminase, EC 4.3.1.18
   D-Serine -> Ammonium + Pyruvate  (cytosol)
   Genes: k141_171_10 or k141_37_121
   Rhea 13977, 13978; KEGG R00221; MetaNetX MNXR104338

16. S-2-hydroxyglutarate oxidase
   (S)-2-Hydroxyglutarate + O2 -> 2-Oxoglutarate + Hydrogen peroxide  (cytosol)
   Genes: k141_81_3

17. L-threonine dehydrogenase, EC 1.1.1.103
   NAD+ + L-Threonine -> L-2-Amino-3-oxobutanoate + H+ + NADH  (cytosol)
   Genes: k141_281_11 or k141_290_47
   Rhea 13161, 13162; KEGG R01465; MetaNetX MNXR103402

Genes: k141_127_6, k141_139_14, k141_128_36, k141_287_83, k141_322_32, k141_290_46, k141_250_26, k141_284_1, k141_81_123, k141_6_44, k141_283_17, k141_304_62, k141_37_9, k141_59_2, k141_187_24, k141_91_56, k141_282_35, k141_94_17, k141_254_21, k141_287_86, k141_171_10, k141_37_121, k141_100_8, k141_250_17, k141_250_22, k141_258_2, k141_304_79, k141_81_3, k141_281_11, k141_290_47